Cardiolipin Biosynthesis CL(15:0/15:0/a-15:0/a-15:0) (SMP0204501)

Organism: Homo sapiens
Category: Metabolic

Summary
Cardiolipin (CL) is an important component of the inner mitochondrial membrane where it constitutes about 20% of the total lipid composition. It is essential for the optimal function of numerous enzymes that are involved in mitochondrial energy metabolism (Wikipedia). Cardiolipin biosynthesis occurs mainly in the mitochondria, but there also exists an alternative synthesis route for CDP-diacylglycerol that takes place in the endoplasmic reticulum. This second route may supplement this pathway. All membrane-localized enzymes are coloured dark green in the image. First, dihydroxyacetone phosphate (or glycerone phosphate) from glycolysis is used by the cytosolic enzyme glycerol-3-phosphate dehydrogenase [NAD(+)] to synthesize sn-glycerol 3-phosphate. Second, the mitochondrial outer membrane enzyme glycerol-3-phosphate acyltransferase esterifies an acyl-group to the sn-1 position of sn-glycerol 3-phosphate to form 1-acyl-sn-glycerol 3-phosphate (lysophosphatidic acid or LPA). Third, the enzyme 1-acyl-sn-glycerol-3-phosphate acyltransferase converts LPA into phosphatidic acid (PA or 1,2-diacyl-sn-glycerol 3-phosphate) by esterifying an acyl-group to the sn-2 position of the glycerol backbone. PA is then transferred to the inner mitochondrial membrane to continue cardiolipin synthesis. Fourth, magnesium-dependent phosphatidate cytidylyltransferase catalyzes the conversion of PA into CDP-diacylglycerol. Fifth, CDP-diacylglycerol--glycerol-3-phosphate 3-phosphatidyltransferase synthesizes phosphatidylglycerophosphate (PGP). Sixth, phosphatidylglycerophosphatase and protein-tyrosine phosphatase dephosphorylates PGP to form phosphatidylglycerol (PG). Last, cardiolipin synthase catalyzes the synthesis of cardiolipin by transferring a phosphatidyl group from a second CDP-diacylglycerol to PG. It requires a divalent metal cation cofactor.

Proteins
Glycerol-3-phosphate dehydrogenase [NAD(+)], cytoplasmic (GPD1, P21695); 1-Acyl-sn-glycerol-3-phosphate acyltransferase epsilon (AGPAT5, Q9NUQ2); Phosphatidate cytidylyltransferase 2 (CDS2, O95674); CDP-diacylglycerol--glycerol-3-phosphate 3-phosphatidyltransferase, mitochondrial (PGS1, Q32NB8); Phosphatidylglycerophosphatase and protein-tyrosine phosphatase 1 (PTPMT1, Q8WUK0); Cardiolipin synthase (CRLS1, Q9UJA2); Glycerol-3-phosphate acyltransferase

Genes in the diagram
GPAM

Metabolites
CDP-DG(15:0/15:0); CDP-DG(a-15:0/a-15:0); Coenzyme A; Cytidine monophosphate; Cytidine triphosphate; Dihydroxyacetone phosphate; Glycerol 3-phosphate; Hydrogen Ion; LysoPA(15:0/0:0); NAD; NADH; PA(15:0/15:0); Pentadecanoyl-CoA; PG(16:0/16:0); PGP(15:0/15:0); Phosphate; Pyrophosphate; Water

Reactions among these elements
1. Dihydroxyacetone phosphate + NADH => Glycerol 3-phosphate + NAD; catalysed by Glycerol-3-phosphate dehydrogenase [NAD(+)], cytoplasmic (GPD1)
2. CDP-DG(15:0/15:0) + Glycerol 3-phosphate => PGP(15:0/15:0) + Cytidine monophosphate; catalysed by CDP-diacylglycerol--glycerol-3-phosphate 3-phosphatidyltransferase, mitochondrial
3. Pentadecanoyl-CoA + Glycerol 3-phosphate => Coenzyme A + LysoPA(15:0/0:0); catalysed by Glycerol-3-phosphate acyltransferase (GPAM), glycerol-3-phosphate acyltransferase
4. LysoPA(15:0/0:0) + Pentadecanoyl-CoA => Coenzyme A + PA(15:0/15:0); catalysed by 1-Acyl-sn-glycerol-3-phosphate acyltransferase epsilon

References
PMID 16678169, PMID 21173190, PMID 22409430, PMID 18238778, PMID 16460752, PMID 24549054, PMID 7772607, PMID 14702039, PMID 17974005